Glycosphingolipid biosynthesis-ganglio series in Homo sapiens
Subsystem of Generic genome-scale metabolic model of Homo sapiens (QuantitativeBiology/ai-hackathon-humangem), a genome-scale metabolic model of Homo sapiens. It holds 37 reactions and 25 genes.

1. beta-1,4-N-acetyl-galactosaminyltransferase (LacCer pool), EC 2.4.1.92
   LacCer pool + UDP-N-acetyl-D-galactosamine -> GA2 + H+ + UDP  (cytosol)
   Genes: B4GALNT1

2. beta-1,3-galactosyltransferase (GA2), EC 2.4.1.62
   GA2 + UDP-galactose -> GA1 + H+ + UDP  (cytosol)
   Genes: B3GALT4

3. beta-galactoside alpha-2,3-sialyltransferase (CMP-N-acetylneuraminate), EC 2.4.3.4
   CMP-N-acetylneuraminate + GA1 -> CMP + GM1b + H+  (cytosol)
   Genes: ST3GAL1 or ST3GAL4 or ST3GAL2

4. ST8 alpha-N-acetyl-neuraminide alpha-2,8-sialyltransferase (CMP-N-acetylneuraminate), EC 2.4.99.-
   CMP-N-acetylneuraminate + GM1b -> CMP + GD1c + H+  (cytosol)
   Genes: ST8SIA5

5. ST6 N-acetylgalactosaminide alpha-2,6-sialyltransferase (CMP-N-acetylneuraminate), EC 2.4.99.-, 2.4.3.7
   CMP-N-acetylneuraminate + GM1b -> CMP + GD1a + H+  (cytosol)
   Genes: ST6GALNAC5 or ST6GALNAC4 or ST6GALNAC6 or ST6GALNAC3

6. exo-alpha-sialidase (GD1a), EC 3.2.1.18
   GD1a + H2O -> GM1 + N-acetylneuraminate  (cytosol)
   Genes: NEU2 or NEU3 or NEU4 or NEU1

7. beta-galactosidase (GM1), EC 3.2.1.23
   GM1 + H2O -> galactose + GM2  (cytosol)
   Genes: LCT and GLB1L and GLB1 and TMPPE

8. beta-N-acetylhexosaminidase (GM2), EC 3.2.1.52
   GM2 + H2O -> GM3 + N-acetylgalactosamine  (cytosol)
   Genes: HEXB or HEXD or HEXA

9. exo-alpha-sialidase (GM3), EC 3.2.1.18
   GM3 + H2O -> LacCer pool + N-acetylneuraminate  (cytosol)
   Genes: NEU2 or NEU3 or NEU4 or NEU1

10. ST3 beta-galactoside alpha-2,3-sialyltransferase (CMP-N-acetylneuraminate), EC 2.4.3.9
   CMP-N-acetylneuraminate + LacCer pool -> CMP + GM3 + H+  (cytosol)
   Genes: ST3GAL5

11. beta-1,4-N-acetyl-galactosaminyltransferase (GM3), EC 2.4.1.92
   GM3 + UDP-N-acetyl-D-galactosamine -> GM2 + H+ + UDP  (cytosol)
   Genes: B4GALNT1

12. beta-1,3-galactosyltransferase (GM2), EC 2.4.1.62
   GM2 + UDP-galactose -> GM1 + H+ + UDP  (cytosol)
   Genes: B3GALT4

13. beta-galactoside alpha-2,3-sialyltransferase (CMP-N-acetylneuraminate), EC 2.4.3.4
   CMP-N-acetylneuraminate + GM1 -> CMP + GD1a + H+  (cytosol)
   Genes: ST3GAL1 or ST3GAL4 or ST3GAL2

14. ST8 alpha-N-acetyl-neuraminide alpha-2,8-sialyltransferase (CMP-N-acetylneuraminate), EC 2.4.99.-
   CMP-N-acetylneuraminate + GD1a -> CMP + GT1a + H+  (cytosol)
   Genes: ST8SIA5

15. ST8 alpha-N-acetyl-neuraminide alpha-2,8-sialyltransferase (CMP-N-acetylneuraminate), EC 2.4.3.8
   CMP-N-acetylneuraminate + GT1a -> CMP + GQ1b + H+  (cytosol)
   Genes: ST8SIA1

16. exo-alpha-sialidase (GQ1b), EC 3.2.1.18
   GQ1b + H2O -> GT1b + N-acetylneuraminate  (cytosol)
   Genes: NEU2 or NEU3 or NEU4 or NEU1

17. exo-alpha-sialidase (GT1b), EC 3.2.1.18
   GT1b + H2O -> GD1b + N-acetylneuraminate  (cytosol)
   Genes: NEU2 or NEU3 or NEU4 or NEU1

18. beta-galactoside alpha-2,3-sialyltransferase (CMP-N-acetylneuraminate), EC 2.4.3.4
   CMP-N-acetylneuraminate + GD1b -> CMP + GT1b + H+  (cytosol)
   Genes: ST3GAL1 or ST3GAL4 or ST3GAL2

19. ST8 alpha-N-acetyl-neuraminide alpha-2,8-sialyltransferase (CMP-N-acetylneuraminate), EC 2.4.99.-
   CMP-N-acetylneuraminate + GT1b -> CMP + GQ1b + H+  (cytosol)
   Genes: ST8SIA5

20. ST6 N-acetylgalactosaminide alpha-2,6-sialyltransferase (CMP-N-acetylneuraminate), EC 2.4.99.-
   CMP-N-acetylneuraminate + GT1b -> CMP + GQ1balpha + H+  (cytosol)
   Genes: ST6GALNAC6

21. ST6 N-acetylgalactosaminide alpha-2,6-sialyltransferase (CMP-N-acetylneuraminate), EC 2.4.99.-
   CMP-N-acetylneuraminate + GD1a -> CMP + GT1aalpha + H+  (cytosol)
   Genes: ST6GALNAC6

22. ST8 alpha-N-acetyl-neuraminide alpha-2,8-sialyltransferase (CMP-N-acetylneuraminate), EC 2.4.3.8
   CMP-N-acetylneuraminate + GD1a -> CMP + GT1b + H+  (cytosol)
   Genes: ST8SIA1

23. ST8 alpha-N-acetyl-neuraminide alpha-2,8-sialyltransferase (CMP-N-acetylneuraminate), EC 2.4.3.8
   CMP-N-acetylneuraminate + GM1 -> CMP + GD1b + H+  (cytosol)
   Genes: ST8SIA1

24. exo-alpha-sialidase (GM2), EC 3.2.1.18
   GM2 + H2O -> GA2 + N-acetylneuraminate  (cytosol)
   Genes: NEU2 or NEU3 or NEU4 or NEU1

25. beta-N-acetylhexosaminidase (GA2), EC 3.2.1.52
   GA2 + H2O -> LacCer pool + N-acetylgalactosamine  (cytosol)
   Genes: HEXB or HEXD or HEXA

26. galactose-3-O-sulfotransferase (LacCer pool), EC 2.8.2.11
   LacCer pool + PAPS <-> lactosylceramide sulfate + PAP  (cytosol)
   Genes: GAL3ST1
   Evidence: PMID 1330860, 1330860, 1330860, 1330860

27. lactosylceramide alpha-2,3-sialyltransferase (CMP-N-acetylneuraminate), EC 2.4.3.9
   CMP-N-acetylneuraminate + GA2 -> CMP + GM2 + H+  (cytosol)
   Genes: ST6GALNAC2 or ST3GAL5

28. ST8 alpha-N-acetyl-neuraminide alpha-2,8-sialyltransferase (CMP-N-acetylneuraminate), EC 2.4.3.8
   CMP-N-acetylneuraminate + GM2 -> CMP + GD2 + H+  (cytosol)
   Genes: ST8SIA1

29. beta-1,3-galactosyltransferase (GD2), EC 2.4.1.62
   GD2 + UDP-galactose -> GD1b + H+ + UDP  (cytosol)
   Genes: B3GALT4

30. ST8 alpha-N-acetyl-neuraminide alpha-2,8-sialyltransferase (CMP-N-acetylneuraminate), EC 2.4.3.8
   CMP-N-acetylneuraminate + GM3 -> CMP + GD3 + H+  (cytosol)
   Genes: ST8SIA1

31. beta-1,4-N-acetyl-galactosaminyltransferase (GD3), EC 2.4.1.92
   GD3 + UDP-N-acetyl-D-galactosamine -> GD2 + H+ + UDP  (cytosol)
   Genes: B4GALNT1

32. alpha-N-acetylneuraminate alpha-2,8-sialyltransferase (CMP-N-acetylneuraminate), EC 2.4.3.8, 2.4.99.-
   CMP-N-acetylneuraminate + GD3 -> CMP + GT3 + H+  (cytosol)
   Genes: ST8SIA5 or ST8SIA1

33. beta-1,4-N-acetyl-galactosaminyltransferase (GT3), EC 2.4.1.92
   GT3 + UDP-N-acetyl-D-galactosamine -> GT2 + H+ + UDP  (cytosol)
   Genes: B4GALNT1

34. beta-1,3-galactosyltransferase (GT2), EC 2.4.1.62
   GT2 + UDP-galactose -> GT1c + H+ + UDP  (cytosol)
   Genes: B3GALT4

35. ST6 N-acetylgalactosaminide alpha-2,6-sialyltransferase (CMP-N-acetylneuraminate), EC 2.4.3.3
   CMP-N-acetylneuraminate + GT1c -> CMP + GQ1c + H+  (cytosol)
   Genes: ST6GALNAC2

36. beta-galactosidase (GA1), EC 3.2.1.23
   GA1 + H2O -> GA2 + galactose  (cytosol)
   Genes: LCT and GLB1L and GLB1 and TMPPE

37. ST3 beta-galactoside alpha-2,3-sialyltransferase (CMP-N-acetylneuraminate), EC 2.4.3.9
   CMP-N-acetylneuraminate + GA1 -> CMP + GM1 + H+  (cytosol)
   Genes: ST3GAL5